One subsystem of AGORA2 Escherichia coli 3 3884, a genome-scale metabolic model of Escherichia coli 3 3884, version 2.01: 132 reactions and 13 genes.

1. 2-methylpropionyl-ACPmalonyl-[acyl-carrier-protein] C-acyltransferase (decarboxylating), EC 2.3.1.41
   2-methylpropionyl-ACP,isobutyryl-ACP + H+ + Malonyl-[acyl-carrier protein] => 4-methyl-3-oxo-pentanoyl-ACP + acyl carrier protein + CO2  (cytosol)
   Genes: EC33884_RS07200 and EC33884_RS07180
   MetaNetX MNXR47568

2. 4-methyl-3-oxo-pentanoyl-ACPNADP+ oxidoreductase, EC 1.1.1.100
   4-methyl-3-oxo-pentanoyl-ACP + H+ + NADPH <=> 4-methyl-3-hydroxy-pentanoyl-ACP + NADP+  (cytosol)
   Genes: EC33884_RS07190 or EC33884_RS23455
   MetaNetX MNXR27684

3. 3-methylbutanoyl-ACPmalonyl-[acyl-carrier-protein] C-acyltransferase (decarboxylating), EC 2.3.1.41
   3-methylbutanoyl-ACP,isovaleryl-ACP + H+ + Malonyl-[acyl-carrier protein] => 5-methyl-3-oxo-hexanoyl-ACP + acyl carrier protein + CO2  (cytosol)
   Genes: EC33884_RS07180 and EC33884_RS07200
   MetaNetX MNXR47561

4. 5-methyl-3-oxo-hexanoyl-ACPNADP+ oxidoreductase, EC 1.1.1.100
   5-methyl-3-oxo-hexanoyl-ACP + H+ + NADPH <=> 5-methyl-3-hydroxy-hexanoyl-ACP + NADP+  (cytosol)
   Genes: EC33884_RS23455 or EC33884_RS07190
   MetaNetX MNXR27659

5. 5-methyl-3-hydroxy-hexanoyl-ACP hydro-lyase, EC 4.2.1.59
   5-methyl-3-hydroxy-hexanoyl-ACP => 5-methyl-trans-hex-2-enoyl-ACP + H2O  (cytosol)
   MetaNetX MNXR27660

6. 5-methyl-trans-hex-2-enoyl-ACPNAD+ oxidoreductase (A-specific), EC 1.3.1.9
   5-methyl-trans-hex-2-enoyl-ACP + H+ + NADH => 5-methyl-hexanoyl-ACP + NAD+  (cytosol)
   Genes: EC33884_RS05915
   MetaNetX MNXR27713

7. 5-methyl-hexanoyl-ACPmalonyl-[acyl-carrier-protein] C-acyltransferase (decarboxylating), EC 2.3.1.41
   5-methyl-hexanoyl-ACP + H+ + Malonyl-[acyl-carrier protein] => 7-methyl-3-oxo-octanoyl-ACP + acyl carrier protein + CO2  (cytosol)
   Genes: EC33884_RS07180 and EC33884_RS07200
   MetaNetX MNXR47562

8. 7-methyl-3-oxo-octanoyl-ACPNADP+ oxidoreductase, EC 1.1.1.100
   7-methyl-3-oxo-octanoyl-ACP + H+ + NADPH <=> 7-methyl-3-hydroxy-octanoyl-ACP + NADP+  (cytosol)
   Genes: EC33884_RS07190 or EC33884_RS23455
   MetaNetX MNXR27663

9. 7-methyl-3-hydroxy-octanoyl-ACP hydro-lyase, EC 4.2.1.59
   7-methyl-3-hydroxy-octanoyl-ACP => 7-methyl-trans-oct-2-enoyl-ACP + H2O  (cytosol)
   MetaNetX MNXR27664

10. 7-methyl-trans-oct-2-enoyl-ACPNAD+ oxidoreductase (A-specific), EC 1.3.1.9
   7-methyl-trans-oct-2-enoyl-ACP + H+ + NADH => 7-methyl-octanoyl-ACP + NAD+  (cytosol)
   Genes: EC33884_RS05915
   MetaNetX MNXR27714

11. 7-methyl-octanoyl-ACPmalonyl-[acyl-carrier-protein] C-acyltransferase (decarboxylating), EC 2.3.1.41
   7-methyl-octanoyl-ACP + H+ + Malonyl-[acyl-carrier protein] => 9-methyl-3-oxo-decanoyl-ACP + acyl carrier protein + CO2  (cytosol)
   Genes: EC33884_RS07200 and EC33884_RS07180
   MetaNetX MNXR47563

12. 9-methyl-3-oxo-decanoyl-ACPNADP+ oxidoreductase, EC 1.1.1.100
   9-methyl-3-oxo-decanoyl-ACP + H+ + NADPH <=> 9-methyl-3-hydroxy-decanoyl-ACP + NADP+  (cytosol)
   Genes: EC33884_RS07190 or EC33884_RS23455
   MetaNetX MNXR27667

13. 9-methyl-3-hydroxy-decanoyl-ACP hydro-lyase, EC 4.2.1.59
   9-methyl-3-hydroxy-decanoyl-ACP => 9-methyl-trans-dec-2-enoyl-ACP + H2O  (cytosol)
   MetaNetX MNXR27668

14. 9-methyl-trans-dec-2-enoyl-ACPNAD+ oxidoreductase (A-specific), EC 1.3.1.9
   9-methyl-trans-dec-2-enoyl-ACP + H+ + NADH => 9-methyl-decanoyl-ACP + NAD+  (cytosol)
   Genes: EC33884_RS05915
   MetaNetX MNXR27715

15. 9-methyl-decanoyl-ACPmalonyl-[acyl-carrier-protein] C-acyltransferase (decarboxylating), EC 2.3.1.41
   9-methyl-decanoyl-ACP + H+ + Malonyl-[acyl-carrier protein] => 11-methyl-3-oxo-dodecanoyl-ACP + acyl carrier protein + CO2  (cytosol)
   Genes: EC33884_RS07200 and EC33884_RS07180
   MetaNetX MNXR47564

16. 11-methyl-3-oxo-dodecanoyl-ACPNADP+ oxidoreductase, EC 1.1.1.100
   11-methyl-3-oxo-dodecanoyl-ACP + H+ + NADPH <=> 11-methyl-3-hydroxy-dodecanoyl-ACP + NADP+  (cytosol)
   Genes: EC33884_RS07190 or EC33884_RS23455
   MetaNetX MNXR27671

17. 11-methyl-3-hydroxy-dodecanoyl-ACP hydro-lyase, EC 4.2.1.59
   11-methyl-3-hydroxy-dodecanoyl-ACP => 11-methyl-trans-dodec-2-enoyl-ACP + H2O  (cytosol)
   MetaNetX MNXR27672

18. 11-methyl-trans-dodec-2-enoyl-ACPNAD+ oxidoreductase (A-specific), EC 1.3.1.9
   11-methyl-trans-dodec-2-enoyl-ACP + H+ + NADH => 11-methyl-dodecanoyl-ACP + NAD+  (cytosol)
   Genes: EC33884_RS05915
   MetaNetX MNXR27716

19. 11-methyl-dodecanoyl-ACPmalonyl-[acyl-carrier-protein] C-acyltransferase (decarboxylating), EC 2.3.1.41
   11-methyl-dodecanoyl-ACP + H+ + Malonyl-[acyl-carrier protein] => 13-methyl-3-oxo-tetra-decanoyl-ACP + acyl carrier protein + CO2  (cytosol)
   Genes: EC33884_RS07200 and EC33884_RS07180
   MetaNetX MNXR47565

20. 13-methyl-3-oxo-tetra-decanoyl-ACPNADP+ oxidoreductase, EC 1.1.1.100
   13-methyl-3-oxo-tetra-decanoyl-ACP + H+ + NADPH <=> 13-methyl-3-hydroxy-tetra-decanoyl-ACP + NADP+  (cytosol)
   Genes: EC33884_RS07190 or EC33884_RS23455
   MetaNetX MNXR27675

21. 13-methyl-3-hydroxy-tetra-decanoyl-ACP hydro-lyase, EC 4.2.1.59
   13-methyl-3-hydroxy-tetra-decanoyl-ACP => 13-methyl-trans-tetra-dec-2-enoyl-ACP + H2O  (cytosol)
   MetaNetX MNXR27676

22. 13-methyl-trans-tetra-dec-2-enoyl-ACPNAD+ oxidoreductase (A-specific), EC 1.3.1.9
   13-methyl-trans-tetra-dec-2-enoyl-ACP + H+ + NADH => 13-methyl-tetra-decanoyl-ACP + NAD+  (cytosol)
   Genes: EC33884_RS05915
   MetaNetX MNXR27717

23. 13-methyl-tetra-decanoyl-ACPmalonyl-[acyl-carrier-protein] C-acyltransferase (decarboxylating), EC 2.3.1.41
   13-methyl-tetra-decanoyl-ACP + H+ + Malonyl-[acyl-carrier protein] => 15-methyl-3-oxo-hexa-decanoyl-ACP + acyl carrier protein + CO2  (cytosol)
   Genes: EC33884_RS07200 and EC33884_RS07180
   MetaNetX MNXR47566

24. 15-methyl-3-oxo-hexa-decanoyl-ACPNADP+ oxidoreductase, EC 1.1.1.100
   15-methyl-3-oxo-hexa-decanoyl-ACP + H+ + NADPH <=> 15-methyl-3-hydroxy-hexa-decanoyl-ACP + NADP+  (cytosol)
   Genes: EC33884_RS07190 or EC33884_RS23455
   MetaNetX MNXR27679

25. 15-methyl-3-hydroxy-hexa-decanoyl-ACP hydro-lyase, EC 4.2.1.59
   15-methyl-3-hydroxy-hexa-decanoyl-ACP => 15-methyl-trans-hexa-dec-2-enoyl-ACP + H2O  (cytosol)
   MetaNetX MNXR27680

26. 15-methyl-trans-hexa-dec-2-enoyl-ACPNAD+ oxidoreductase (A-specific), EC 1.3.1.9
   15-methyl-trans-hexa-dec-2-enoyl-ACP + H+ + NADH => 15-methyl-hexa-decanoyl-ACP + NAD+  (cytosol)
   Genes: EC33884_RS05915
   MetaNetX MNXR27718

27. 4-methyl-3-oxo-hexanoyl-ACPmalonyl-[acyl-carrier-protein] C-acyltransferase (decarboxylating), EC 2.3.1.41
   2-methylbutanoyl-ACP,2-methylbutyryl-ACP + H+ + Malonyl-[acyl-carrier protein] => 4-methyl-3-oxo-hexanoyl-ACP + acyl carrier protein + CO2  (cytosol)
   Genes: EC33884_RS07200 and EC33884_RS07180
   MetaNetX MNXR47554

28. 4-methyl-3-oxo-hexanoyl-ACPNADP+ oxidoreductase, EC 1.1.1.100
   4-methyl-3-oxo-hexanoyl-ACP + H+ + NADPH <=> 4-methyl-3-hydroxy-hexanoyl-ACP + NADP+  (cytosol)
   Genes: EC33884_RS23455 or EC33884_RS07190
   MetaNetX MNXR27634

29. 4-methyl-3-hydroxy-hexanoyl-ACP hydro-lyase, EC 4.2.1.59
   4-methyl-3-hydroxy-hexanoyl-ACP => 4-methyl-trans-hex-2-enoyl-ACP + H2O  (cytosol)
   MetaNetX MNXR27635

30. 4-methyl-trans-hex-2-enoyl-ACPNAD+ oxidoreductase (A-specific), EC 1.3.1.9
   4-methyl-trans-hex-2-enoyl-ACP + H+ + NADH => 4-methyl-hexanoyl-ACP + NAD+  (cytosol)
   Genes: EC33884_RS05915
   MetaNetX MNXR27707

31. 4-methyl-hexanoyl-ACPmalonyl-[acyl-carrier-protein] C-acyltransferase (decarboxylating), EC 2.3.1.41
   4-methyl-hexanoyl-ACP + H+ + Malonyl-[acyl-carrier protein] => 6-methyl-3-oxo-octanoyl-ACP + acyl carrier protein + CO2  (cytosol)
   Genes: EC33884_RS07180 and EC33884_RS07200
   MetaNetX MNXR47555

32. 6-methyl-3-oxo-octanoyl-ACPNADP+ oxidoreductase, EC 1.1.1.100
   6-methyl-3-oxo-octanoyl-ACP + H+ + NADPH <=> 6-methyl-3-hydroxy-octanoyl-ACP + NADP+  (cytosol)
   Genes: EC33884_RS07190 or EC33884_RS23455
   MetaNetX MNXR27638

33. 6-methyl-3-hydroxy-octanoyl-ACP hydro-lyase, EC 4.2.1.59
   6-methyl-3-hydroxy-octanoyl-ACP => 6-methyl-trans-oct-2-enoyl-ACP + H2O  (cytosol)
   MetaNetX MNXR27639

34. 6-methyl-trans-oct-2-enoyl-ACPNAD+ oxidoreductase (A-specific), EC 1.3.1.9
   6-methyl-trans-oct-2-enoyl-ACP + H+ + NADH => 6-methyl-octanoyl-ACP + NAD+  (cytosol)
   Genes: EC33884_RS05915
   MetaNetX MNXR27708

35. 6-methyl-octanoyl-ACPmalonyl-[acyl-carrier-protein] C-acyltransferase (decarboxylating), EC 2.3.1.41
   6-methyl-octanoyl-ACP + H+ + Malonyl-[acyl-carrier protein] => 8-methyl-3-oxo-decanoyl-ACP + acyl carrier protein + CO2  (cytosol)
   Genes: EC33884_RS07200 and EC33884_RS07180
   MetaNetX MNXR47556

36. 8-methyl-3-oxo-decanoyl-ACPNADP+ oxidoreductase, EC 1.1.1.100
   8-methyl-3-oxo-decanoyl-ACP + H+ + NADPH <=> 8-methyl-3-hydroxy-decanoyl-ACP + NADP+  (cytosol)
   Genes: EC33884_RS23455 or EC33884_RS07190
   MetaNetX MNXR27642

37. 8-methyl-3-hydroxy-decanoyl-ACP hydro-lyase, EC 4.2.1.59
   8-methyl-3-hydroxy-decanoyl-ACP => 8-methyl-trans-dec-2-enoyl-ACP + H2O  (cytosol)
   MetaNetX MNXR27643

38. 8-methyl-trans-dec-2-enoyl-ACPNAD+ oxidoreductase (A-specific), EC 1.3.1.9
   8-methyl-trans-dec-2-enoyl-ACP + H+ + NADH => 8-methyl-decanoyl-ACP + NAD+  (cytosol)
   Genes: EC33884_RS05915
   MetaNetX MNXR27709

39. 8-methyl-decanoyl-ACPmalonyl-[acyl-carrier-protein] C-acyltransferase (decarboxylating), EC 2.3.1.41
   8-methyl-decanoyl-ACP + H+ + Malonyl-[acyl-carrier protein] => 10-methyl-3-oxo-dodecanoyl-ACP + acyl carrier protein + CO2  (cytosol)
   Genes: EC33884_RS07180 and EC33884_RS07200
   MetaNetX MNXR47557

40. 10-methyl-3-oxo-dodecanoyl-ACPNADP+ oxidoreductase, EC 1.1.1.100
   10-methyl-3-oxo-dodecanoyl-ACP + H+ + NADPH <=> 10-methyl-3-hydroxy-dodecanoyl-ACP + NADP+  (cytosol)
   Genes: EC33884_RS07190 or EC33884_RS23455
   MetaNetX MNXR27646

41. 10-methyl-3-hydroxy-dodecanoyl-ACP hydro-lyase, EC 4.2.1.59
   10-methyl-3-hydroxy-dodecanoyl-ACP => 10-methyl-trans-dodec-2-enoyl-ACP + H2O  (cytosol)
   MetaNetX MNXR27647

42. 10-methyl-trans-dodec-2-enoyl-ACPNAD+ oxidoreductase (A-specific), EC 1.3.1.9
   10-methyl-trans-dodec-2-enoyl-ACP + H+ + NADH => 10-methyl-dodecanoyl-ACP + NAD+  (cytosol)
   Genes: EC33884_RS05915
   MetaNetX MNXR27710

43. 10-methyl-dodecanoyl-ACPmalonyl-[acyl-carrier-protein] C-acyltransferase (decarboxylating), EC 2.3.1.41
   10-methyl-dodecanoyl-ACP + H+ + Malonyl-[acyl-carrier protein] => 12-methyl-3-oxo-tetra-decanoyl-ACP + acyl carrier protein + CO2  (cytosol)
   Genes: EC33884_RS07180 and EC33884_RS07200
   MetaNetX MNXR47558

44. 12-methyl-3-oxo-tetra-decanoyl-ACPNADP+ oxidoreductase, EC 1.1.1.100
   12-methyl-3-oxo-tetra-decanoyl-ACP + H+ + NADPH <=> 12-methyl-3-hydroxy-tetra-decanoyl-ACP + NADP+  (cytosol)
   Genes: EC33884_RS07190 or EC33884_RS23455
   MetaNetX MNXR27650

45. 12-methyl-3-hydroxy-tetra-decanoyl-ACP hydro-lyase, EC 4.2.1.59
   12-methyl-3-hydroxy-tetra-decanoyl-ACP => 12-methyl-trans-tetra-dec-2-enoyl-ACP + H2O  (cytosol)
   MetaNetX MNXR27651

46. 12-methyl-trans-tetra-dec-2-enoyl-ACPNAD+ oxidoreductase (A-specific), EC 1.3.1.9
   12-methyl-trans-tetra-dec-2-enoyl-ACP + H+ + NADH => 12-methyl-tetra-decanoyl-ACP + NAD+  (cytosol)
   Genes: EC33884_RS05915
   MetaNetX MNXR27711

47. 12-methyl-tetra-decanoyl-ACPmalonyl-[acyl-carrier-protein] C-acyltransferase (decarboxylating), EC 2.3.1.41
   12-methyl-tetra-decanoyl-ACP + H+ + Malonyl-[acyl-carrier protein] => 14-methyl-3-oxo-hexa-decanoyl-ACP + acyl carrier protein + CO2  (cytosol)
   Genes: EC33884_RS07180 and EC33884_RS07200
   MetaNetX MNXR47559

48. 14-methyl-3-oxo-hexa-decanoyl-ACPNADP+ oxidoreductase, EC 1.1.1.100
   14-methyl-3-oxo-hexa-decanoyl-ACP + H+ + NADPH <=> 14-methyl-3-hydroxy-hexa-decanoyl-ACP + NADP+  (cytosol)
   Genes: EC33884_RS23455 or EC33884_RS07190
   MetaNetX MNXR27654

49. 14-methyl-3-hydroxy-hexa-decanoyl-ACP hydro-lyase, EC 4.2.1.59
   14-methyl-3-hydroxy-hexa-decanoyl-ACP => 14-methyl-trans-hexa-dec-2-enoyl-ACP + H2O  (cytosol)
   MetaNetX MNXR27655

50. 14-methyl-trans-hexa-dec-2-enoyl-ACPNAD+ oxidoreductase (A-specific), EC 1.3.1.9
   14-methyl-trans-hexa-dec-2-enoyl-ACP + H+ + NADH => 14-methyl-hexa-decanoyl-ACP + NAD+  (cytosol)
   Genes: EC33884_RS05915
   MetaNetX MNXR27712

51. 10-methyl-trans-undec-2-enoyl-ACPNAD+ oxidoreductase (A-specific), EC 1.3.1.9
   10-methyl-trans-undec-2-enoyl-ACP + H+ + NADH => 10-methyl-undecanoyl-ACP + NAD+  (cytosol)
   Genes: EC33884_RS05915
   MetaNetX MNXR27722

52. 10-methyl-undecanoyl-ACPmalonyl-[acyl-carrier-protein] C-acyltransferase (decarboxylating), EC 2.3.1.41
   10-methyl-undecanoyl-ACP + H+ + Malonyl-[acyl-carrier protein] => 12-methyl-3-oxo-tridecanoyl-ACP + acyl carrier protein + CO2  (cytosol)
   Genes: EC33884_RS07180 and EC33884_RS07200
   MetaNetX MNXR47572

53. 12-methyl-3-oxo-tridecanoyl-ACPNADP+ oxidoreductase, EC 1.1.1.100
   12-methyl-3-oxo-tridecanoyl-ACP + H+ + NADPH <=> 12-methyl-3-hydroxy-tridecanoyl-ACP + NADP+  (cytosol)
   Genes: EC33884_RS07190 or EC33884_RS23455
   MetaNetX MNXR27700

54. 12-methyl-trans-tridec-2-enoyl-ACPNAD+ oxidoreductase (A-specific), EC 1.3.1.9
   12-methyl-trans-tridec-2-enoyl-ACP + H+ + NADH => 12-methyl-tridecanoyl-ACP + NAD+  (cytosol)
   Genes: EC33884_RS05915
   MetaNetX MNXR27723

55. 12-methyl-tridecanoyl-ACPmalonyl-[acyl-carrier-protein] C-acyltransferase (decarboxylating), EC 2.3.1.41
   12-methyl-tridecanoyl-ACP + H+ + Malonyl-[acyl-carrier protein] => 14-methyl-3-oxo-pentadecanoyl-ACP + acyl carrier protein + CO2  (cytosol)
   Genes: EC33884_RS07200 and EC33884_RS07180
   MetaNetX MNXR47573

56. 14-methyl-3-oxo-pentadecanoyl-ACPNADP+ oxidoreductase, EC 1.1.1.100
   14-methyl-3-oxo-pentadecanoyl-ACP + H+ + NADPH <=> 14-methyl-3-hydroxy-pentadecanoyl-ACP + NADP+  (cytosol)
   Genes: EC33884_RS23455 or EC33884_RS07190
   MetaNetX MNXR27704

57. 14-methyl-trans-pentadec-2-enoyl-ACPNAD+ oxidoreductase (A-specific), EC 1.3.1.9
   14-methyl-trans-pentadec-2-enoyl-ACP + H+ + NADH => 14-methyl-pentadecanoyl-ACP + NAD+  (cytosol)
   Genes: EC33884_RS05915
   MetaNetX MNXR27724

58. 4-methyl-trans-pent-2-enoyl-ACPNAD+ oxidoreductase (A-specific), EC 1.3.1.9
   4-methyl-trans-pent-2-enoyl-ACP + H+ + NADH => 4-methyl-pentanoyl-ACP + NAD+  (cytosol)
   Genes: EC33884_RS05915
   MetaNetX MNXR27719

59. 4-methyl-pentanoyl-ACPmalonyl-[acyl-carrier-protein] C-acyltransferase (decarboxylating), EC 2.3.1.41
   4-methyl-pentanoyl-ACP + H+ + Malonyl-[acyl-carrier protein] => 6-methyl-3-oxo-heptanoyl-ACP + acyl carrier protein + CO2  (cytosol)
   Genes: EC33884_RS07200 and EC33884_RS07180
   MetaNetX MNXR47569

60. 6-methyl-3-oxo-heptanoyl-ACPNADP+ oxidoreductase, EC 1.1.1.100
   6-methyl-3-oxo-heptanoyl-ACP + H+ + NADPH <=> 6-methyl-3-hydroxy-heptanoyl-ACP + NADP+  (cytosol)
   Genes: EC33884_RS23455 or EC33884_RS07190
   MetaNetX MNXR27688

61. 6-methyl-trans-hept-2-enoyl-ACPNAD+ oxidoreductase (A-specific), EC 1.3.1.9
   6-methyl-trans-hept-2-enoyl-ACP + H+ + NADH => 6-methyl-heptanoyl-ACP + NAD+  (cytosol)
   Genes: EC33884_RS05915
   MetaNetX MNXR27720

62. 6-methyl-heptanoyl-ACPmalonyl-[acyl-carrier-protein] C-acyltransferase (decarboxylating), EC 2.3.1.41
   6-methyl-heptanoyl-ACP + H+ + Malonyl-[acyl-carrier protein] => 8-methyl-3-oxo-nonanoyl-ACP + acyl carrier protein + CO2  (cytosol)
   Genes: EC33884_RS07180 and EC33884_RS07200
   MetaNetX MNXR47570

63. 8-methyl-3-oxo-nonanoyl-ACPNADP+ oxidoreductase, EC 1.1.1.100
   8-methyl-3-oxo-nonanoyl-ACP + H+ + NADPH <=> 8-methyl-3-hydroxy-nonanoyl-ACP + NADP+  (cytosol)
   Genes: EC33884_RS07190 or EC33884_RS23455
   MetaNetX MNXR27692

64. 8-methyl-trans-non-2-enoyl-ACPNAD+ oxidoreductase (A-specific), EC 1.3.1.9
   8-methyl-trans-non-2-enoyl-ACP + H+ + NADH => 8-methyl-nonanoyl-ACP + NAD+  (cytosol)
   Genes: EC33884_RS05915
   MetaNetX MNXR27721

65. 8-methyl-nonanoyl-ACPmalonyl-[acyl-carrier-protein] C-acyltransferase (decarboxylating), EC 2.3.1.41
   8-methyl-nonanoyl-ACP + H+ + Malonyl-[acyl-carrier protein] => 10-methyl-3-oxo-undecanoyl-ACP + acyl carrier protein + CO2  (cytosol)
   Genes: EC33884_RS07180 and EC33884_RS07200
   MetaNetX MNXR47571

66. 10-methyl-3-oxo-undecanoyl-ACPNADP+ oxidoreductase, EC 1.1.1.100
   10-methyl-3-oxo-undecanoyl-ACP + H+ + NADPH <=> 10-methyl-3-hydroxy-undecanoyl-ACP + NADP+  (cytosol)
   Genes: EC33884_RS07190 or EC33884_RS23455
   MetaNetX MNXR27696

67. 3-hydroxyacyl-CoA dehydratase (3-hydroxyisobutyryl-CoA), EC 4.2.1.17
   2-Methylprop-2-enoyl-CoA + H2O => (S)-3-Hydroxyisobutyryl-CoA  (cytosol)
   Genes: EC33884_RS18515 or EC33884_RS25420
   MetaNetX MNXR32870

68. 3-hydroxyacyl-CoA ((R)-3-hydroxybutanoyl-CoA), EC 4.2.1.55
   (R)-3-hydroxybutanoyl-CoA(4-) <=> crotonoyl-CoA(4-) + H2O  (cytosol)
   Genes: EC33884_RS23465
   MetaNetX MNXR154

69. 3-hydroxyacyl-CoA dehydratase (3-hydroxybutanoyl-CoA), EC 4.2.1.17
   (S)-3-hydroxybutanoyl-CoA(4-) <=> crotonoyl-CoA(4-) + H2O  (cytosol)
   Genes: EC33884_RS25420 or EC33884_RS18515
   MetaNetX MNXR1863

70. 2-Methylprop-2-enoyl-CoA (2-Methylbut-2-enoyl-CoA), EC 4.2.1.17
   2-methylcrotonoyl-CoA(4-) + H2O <=> (2S,3S)-3-hydroxy-2-methylbutanoyl-CoA(4-)  (cytosol)
   Genes: EC33884_RS18515 or EC33884_RS25420
   MetaNetX MNXR1873

71. 3-hydroxyacyl-CoA dehydrogenase (2-Methylacetoacetyl-CoA), EC 1.1.1.35
   (2S,3S)-3-hydroxy-2-methylbutanoyl-CoA(4-) + NAD+ <=> 2-methylacetoacetyl-CoA(4-) + H+ + NADH  (cytosol)
   Genes: (unknown gene and (EC33884_RS25420 or EC33884_RS18515)) or (EC33884_RS18515 or EC33884_RS25420)
   MetaNetX MNXR2909

72. Fatty-Acid- Coenzyme A Ligase (Tetradecanoate), EC 6.2.1.3
   ATP + CoA + tetradecanoate (n-C14:0) => AMP + Diphosphate + Tetradecanoyl-CoA (n-C14:0CoA)  (cytosol)
   Genes: EC33884_RS03450 or WP_032155551.1

73. C160 Fatty Acid Activation, EC 6.2.1.3
   ATP + CoA + Hexadecanoate (n-C16:0) => AMP + Palmitoyl-CoA (n-C16:0CoA) + Diphosphate  (cytosol)
   Genes: WP_032155551.1 or EC33884_RS03450

74. Fatty-Acid- Coenzyme A Ligase (Hexadecenoate)
   ATP + CoA + Hexadecenoate (n-C16:1) <=> AMP + Hexadecenoyl-CoA (n-C16:1CoA) + Diphosphate  (cytosol)
   Genes: WP_032155551.1 or EC33884_RS03450
   MetaNetX MNXR99156

75. C180 Fatty Acid Activation, EC 6.2.1.3
   ATP + CoA + octadecanoate (n-C18:0) => AMP + Diphosphate + Stearoyl-CoA (n-C18:0CoA)  (cytosol)
   Genes: EC33884_RS03450 or WP_032155551.1

76. C181 Fatty Acid Activation, EC 6.2.1.3
   ATP + CoA + octadecenoate (n-C18:1) => AMP + Octadecenoyl-CoA (n-C18:1CoA) + Diphosphate  (cytosol)
   Genes: EC33884_RS03450 or WP_032155551.1

77. fatty-acid--CoA ligase (ANTEISO15), EC 6.2.1.3
   ATP + CoA + Fatty acid (Anteiso-C15:0) <=> fa4coa,Anteiso-C15:0 CoA Anteisopentadecanoyl-CoA + AMP + Diphosphate  (cytosol)
   Genes: EC33884_RS03450 or WP_032155551.1
   MetaNetX MNXR27602

78. fatty-acid--CoA ligase (ANTEISO17), EC 6.2.1.3
   ATP + CoA + Fatty acid (Anteiso-C17:0) <=> fa12coa,Anteiso-C17:0 CoA Anteisoheptadecanoyl-CoA + AMP + Diphosphate  (cytosol)
   Genes: WP_032155551.1 or EC33884_RS03450
   MetaNetX MNXR27605

79. fatty-acid--CoA ligase (ISO14), EC 6.2.1.3
   ATP + CoA + Fatty acid (Iso-C14:0) <=> AMP + fa1coa,Iso-C14:0 CoA Isotetradecanoyl-CoA + Diphosphate  (cytosol)
   Genes: WP_032155551.1 or EC33884_RS03450
   MetaNetX MNXR27601

80. fatty-acid--CoA ligase (ISO15), EC 6.2.1.3
   ATP + CoA + Fatty acid (Iso-C15:0) <=> AMP + fa3coa,Iso-C15:0 CoA Isopentadecanoyl-CoA + Diphosphate  (cytosol)
   Genes: WP_032155551.1 or EC33884_RS03450
   MetaNetX MNXR27603

81. fatty-acid--CoA ligase (ISO16), EC 6.2.1.3
   ATP + CoA + Fatty acid (iso-C16:0) <=> AMP + fa6coa,Iso-C16:0 CoA Isohexadecanoyl-CoA + Diphosphate  (cytosol)
   Genes: WP_032155551.1 or EC33884_RS03450
   MetaNetX MNXR27604

82. fatty-acid--CoA ligase (ISO17), EC 6.2.1.3
   ATP + CoA + Fatty acid (Iso-C17:0) <=> AMP + fa11coa, Iso-C17:0 CoA Isoheptadecanoyl-CoA + Diphosphate  (cytosol)
   Genes: WP_032155551.1 or EC33884_RS03450
   MetaNetX MNXR27606

83. 3-hydroxyacyl-CoA dehydrogenase (acetoacetyl-CoA), EC 1.1.1.35
   Acetoacetyl-CoA + H+ + NADH <=> (S)-3-hydroxybutanoyl-CoA(4-) + NAD+  (cytosol)
   Genes: (unknown gene and (EC33884_RS18515 or EC33884_RS25420)) or (EC33884_RS18515 or EC33884_RS25420)
   MetaNetX MNXR2899

84. 3-hydroxyacyl-CoA dehydrogenase (3-oxohexanoyl-CoA), EC 1.1.1.35
   3-Oxohexanoyl-CoA + H+ + NADH <=> (S)-3-Hydroxyhexanoyl-CoA + NAD+  (cytosol)
   Genes: (unknown gene and (EC33884_RS18515 or EC33884_RS25420)) or (EC33884_RS18515 or EC33884_RS25420)
   MetaNetX MNXR2901

85. 3-hydroxyacyl-CoA dehydrogenase (3-oxooctanoyl-CoA), EC 1.1.1.35
   3-Oxooctanoyl-CoA + H+ + NADH <=> (S)-3-Hydroxyoctanoyl-CoA + NAD+  (cytosol)
   Genes: ((EC33884_RS25420 or EC33884_RS18515) and unknown gene) or (EC33884_RS25420 or EC33884_RS18515)
   MetaNetX MNXR2902

86. 3-hydroxyacyl-CoA dehydratase (3-hydroxyoctanoyl-CoA), EC 4.2.1.17
   (S)-3-Hydroxyoctanoyl-CoA <=> H2O + trans-Oct-2-enoyl-CoA  (cytosol)
   Genes: EC33884_RS25420 or EC33884_RS18515
   MetaNetX MNXR1867

87. 3-hydroxyacyl-CoA dehydrogenase (3-oxodecanoyl-CoA), EC 1.1.1.35
   3-Oxodecanoyl-CoA + H+ + NADH <=> (S)-3-Hydroxydecanoyl-CoA + NAD+  (cytosol)
   Genes: (unknown gene and (EC33884_RS18515 or EC33884_RS25420)) or (EC33884_RS18515 or EC33884_RS25420)
   MetaNetX MNXR2903

88. 3-hydroxyacyl-CoA dehydratase (3-hydroxydecanoyl-CoA), EC 4.2.1.17
   (S)-3-Hydroxydecanoyl-CoA <=> trans-Dec-2-enoyl-CoA + H2O  (cytosol)
   Genes: EC33884_RS25420 or EC33884_RS18515
   MetaNetX MNXR1868

89. 3-hydroxyacyl-CoA dehydrogenase (3-oxododecanoyl-CoA), EC 1.1.1.35
   3-Oxododecanoyl-CoA + H+ + NADH <=> (S)-3-Hydroxydodecanoyl-CoA + NAD+  (cytosol)
   Genes: ((EC33884_RS18515 or EC33884_RS25420) and unknown gene) or (EC33884_RS25420 or EC33884_RS18515)
   MetaNetX MNXR2904

90. 3-hydroxyacyl-CoA dehydratase (3-hydroxydodecanoyl-CoA), EC 4.2.1.17
   (S)-3-Hydroxydodecanoyl-CoA <=> trans-Dodec-2-enoyl-CoA + H2O  (cytosol)
   Genes: EC33884_RS25420 or EC33884_RS18515
   MetaNetX MNXR1869

91. 3-hydroxyacyl-CoA dehydrogenase (3-oxotetradecanoyl-CoA), EC 1.1.1.35
   3-Oxotetradecanoyl-CoA + H+ + NADH <=> (S)-3-Hydroxytetradecanoyl-CoA + NAD+  (cytosol)
   Genes: ((EC33884_RS25420 or EC33884_RS18515) and unknown gene) or (EC33884_RS18515 or EC33884_RS25420)
   MetaNetX MNXR2905

92. 3-hydroxyacyl-CoA dehydratase (3-hydroxytetradecanoyl-CoA), EC 4.2.1.17
   (S)-3-Hydroxytetradecanoyl-CoA <=> H2O + trans-Tetradec-2-enoyl-CoA  (cytosol)
   Genes: EC33884_RS25420 or EC33884_RS18515
   MetaNetX MNXR1870

93. 3-hydroxyacyl-CoA dehydrogenase (3-oxohexadecanoyl-CoA), EC 1.1.1.35
   3-oxopalmitoyl-CoA(4-) + H+ + NADH <=> (S)-3-Hydroxyhexadecanoyl-CoA + NAD+  (cytosol)
   Genes: ((EC33884_RS25420 or EC33884_RS18515) and unknown gene) or (EC33884_RS25420 or EC33884_RS18515)
   MetaNetX MNXR2906

94. 3-hydroxyacyl-CoA dehydratase (3-hydroxyhexadecanoyl-CoA), EC 4.2.1.17
   (S)-3-Hydroxyhexadecanoyl-CoA <=> H2O + trans-Hexadec-2-enoyl-CoA  (cytosol)
   Genes: EC33884_RS18515 or EC33884_RS25420
   MetaNetX MNXR1871

95. 3-hydroxyadipyl-CoA dehydrogenase (NADH), EC 1.1.1.35
   (3S)-3-Hydroxyadipyl-CoA + NAD+ => H+ + NADH + 3-Oxoadipyl-CoA  (cytosol)
   Genes: (unknown gene and (EC33884_RS25420 or EC33884_RS18515)) or (EC33884_RS18515 or EC33884_RS25420)
   MetaNetX MNXR60328

96. beta-ketoacyl-ACP synthase, EC 2.3.1.41
   Acetyl-ACP + H+ + Malonyl-[acyl-carrier protein] => acyl carrier protein + Acetoacetyl-ACP + CO2  (cytosol)
   Genes: (EC33884_RS07200 and EC33884_RS07180) or EC33884_RS18430
   MetaNetX MNXR83172

97. 3-oxoacyl-[acyl-carrier-protein] reductase (n-C4:0), EC 1.1.1.100
   Acetoacetyl-ACP + H+ + NADPH <=> (3R)-3-Hydroxyacyl-[acyl-carrier protein] + NADP+  (cytosol)
   Genes: EC33884_RS07190 or EC33884_RS23455
   MetaNetX MNXR74285

98. 3-hydroxyacyl-[acyl-carrier-protein] dehydratase (n-C4:0), EC 4.2.1.59
   (3R)-3-Hydroxyacyl-[acyl-carrier protein] => But-2-enoyl-[acyl-carrier protein] + H2O  (cytosol)
   MetaNetX MNXR71008

99. enoyl-[acyl-carrier-protein] reductase (NADH) (n-C4:0), EC 1.3.1.9
   But-2-enoyl-[acyl-carrier protein] + H+ + NADH => Butyryl-ACP (n-C4:0ACP) + NAD+  (cytosol)
   Genes: EC33884_RS05915

100. 3-oxoacyl-[acyl-carrier-protein] synthase (n-C6:0), EC 2.3.1.41
   Butyryl-ACP (n-C4:0ACP) + H+ + Malonyl-[acyl-carrier protein] => 3-Oxohexanoyl-[acyl-carrier protein] + acyl carrier protein + CO2  (cytosol)
   Genes: (EC33884_RS07180 and EC33884_RS07200) or EC33884_RS18430
   MetaNetX MNXR81385

101. 3-oxoacyl-[acyl-carrier-protein] reductase (n-C6:0), EC 1.1.1.100
   3-Oxohexanoyl-[acyl-carrier protein] + H+ + NADPH <=> (R)-3-Hydroxyhexanoyl-[acyl-carrier protein] + NADP+  (cytosol)
   Genes: EC33884_RS23455 or EC33884_RS07190
   MetaNetX MNXR68190

102. 3-hydroxyacyl-[acyl-carrier-protein] dehydratase (n-C6:0), EC 4.2.1.59
   (R)-3-Hydroxyhexanoyl-[acyl-carrier protein] => H2O + trans-Hex-2-enoyl-[acyl-carrier protein]  (cytosol)
   MetaNetX MNXR68177

103. enoyl-[acyl-carrier-protein] reductase (NADH) (n-C6:0), EC 1.3.1.9
   H+ + NADH + trans-Hex-2-enoyl-[acyl-carrier protein] => Hexanoyl-ACP (n-C6:0ACP) + NAD+  (cytosol)
   Genes: EC33884_RS05915
   MetaNetX MNXR68780

104. 3-oxoacyl-[acyl-carrier-protein] synthase (n-C8:0), EC 2.3.1.41
   H+ + Hexanoyl-ACP (n-C6:0ACP) + Malonyl-[acyl-carrier protein] => 3-Oxooctanoyl-[acyl-carrier protein] + acyl carrier protein + CO2  (cytosol)
   Genes: (EC33884_RS07200 and EC33884_RS07180) or EC33884_RS18430
   MetaNetX MNXR81386

105. 3-oxoacyl-[acyl-carrier-protein] reductase (n-C8:0), EC 1.1.1.100
   3-Oxooctanoyl-[acyl-carrier protein] + H+ + NADPH <=> (R)-3-Hydroxyoctanoyl-[acyl-carrier protein] + NADP+  (cytosol)
   Genes: EC33884_RS23455 or EC33884_RS07190
   MetaNetX MNXR68191

106. 3-hydroxyacyl-[acyl-carrier-protein] dehydratase (n-C8:0), EC 4.2.1.59
   (R)-3-Hydroxyoctanoyl-[acyl-carrier protein] => H2O + trans-Oct-2-enoyl-[acyl-carrier protein]  (cytosol)
   MetaNetX MNXR68178

107. enoyl-[acyl-carrier-protein] reductase (NADH) (n-C8:0), EC 1.3.1.9
   H+ + NADH + trans-Oct-2-enoyl-[acyl-carrier protein] => NAD+ + Octanoyl-ACP (n-C8:0ACP)  (cytosol)
   Genes: EC33884_RS05915
   MetaNetX MNXR68782

108. 3-oxoacyl-[acyl-carrier-protein] synthase (n-C10:0), EC 2.3.1.41
   H+ + Malonyl-[acyl-carrier protein] + Octanoyl-ACP (n-C8:0ACP) => 3-Oxodecanoyl-[acyl-carrier protein] + acyl carrier protein + CO2  (cytosol)
   Genes: (EC33884_RS07180 and EC33884_RS07200) or EC33884_RS18430
   MetaNetX MNXR81380

109. 3-oxoacyl-[acyl-carrier-protein] reductase (n-C10:0), EC 1.1.1.100
   3-Oxodecanoyl-[acyl-carrier protein] + H+ + NADPH <=> (R)-3-Hydroxydecanoyl-[acyl-carrier protein] + NADP+  (cytosol)
   Genes: EC33884_RS23455 or EC33884_RS07190
   MetaNetX MNXR68183

110. 3-hydroxyacyl-[acyl-carrier-protein] dehydratase (n-C10:0), EC 4.2.1.59
   (R)-3-Hydroxydecanoyl-[acyl-carrier protein] => H2O + trans-Dec-2-enoyl-[acyl-carrier protein]  (cytosol)
   MetaNetX MNXR68167

111. enoyl-[acyl-carrier-protein] reductase (NADH) (n-C10:0), EC 1.3.1.9
   H+ + NADH + trans-Dec-2-enoyl-[acyl-carrier protein] => Decanoyl-ACP (n-C10:0ACP) + NAD+  (cytosol)
   Genes: EC33884_RS05915
   MetaNetX MNXR68768

112. 3-oxoacyl-[acyl-carrier-protein] synthase (n-C12:0), EC 2.3.1.41
   Decanoyl-ACP (n-C10:0ACP) + H+ + Malonyl-[acyl-carrier protein] => 3-Oxododecanoyl-[acyl-carrier protein] + acyl carrier protein + CO2  (cytosol)
   Genes: (EC33884_RS07180 and EC33884_RS07200) or EC33884_RS18430
   MetaNetX MNXR81381

113. 3-oxoacyl-[acyl-carrier-protein] reductase (n-C12:0), EC 1.1.1.100
   3-Oxododecanoyl-[acyl-carrier protein] + H+ + NADPH <=> (R)-3-Hydroxydodecanoyl-[acyl-carrier protein] + NADP+  (cytosol)
   Genes: EC33884_RS07190 or EC33884_RS23455
   MetaNetX MNXR68184

114. 3-hydroxyacyl-[acyl-carrier-protein] dehydratase (n-C12:0), EC 4.2.1.59
   (R)-3-Hydroxydodecanoyl-[acyl-carrier protein] => H2O + trans-Dodec-2-enoyl-[acyl-carrier protein]  (cytosol)
   MetaNetX MNXR68168

115. enoyl-[acyl-carrier-protein] reductase (NADH) (n-C12:0), EC 1.3.1.9
   H+ + NADH + trans-Dodec-2-enoyl-[acyl-carrier protein] => Dodecanoyl-ACP (n-C12:0ACP) + NAD+  (cytosol)
   Genes: EC33884_RS05915
   MetaNetX MNXR68770

116. 3-oxoacyl-[acyl-carrier-protein] synthase (n-C14:0), EC 2.3.1.41
   Dodecanoyl-ACP (n-C12:0ACP) + H+ + Malonyl-[acyl-carrier protein] => 3-Oxotetradecanoyl-[acyl-carrier protein] + acyl carrier protein + CO2  (cytosol)
   Genes: (EC33884_RS07180 and EC33884_RS07200) or EC33884_RS18430
   MetaNetX MNXR81382

117. 3-oxoacyl-[acyl-carrier-protein] reductase (n-C14:0), EC 1.1.1.100
   3-Oxotetradecanoyl-[acyl-carrier protein] + H+ + NADPH <=> (R)-3-Hydroxytetradecanoyl-[acyl-carrier protein] + NADP+  (cytosol)
   Genes: EC33884_RS23455 or EC33884_RS07190
   MetaNetX MNXR68185

118. 3-hydroxyacyl-[acyl-carrier-protein] dehydratase (n-C14:0), EC 4.2.1.59
   (R)-3-Hydroxytetradecanoyl-[acyl-carrier protein] => H2O + trans-Tetradec-2-enoyl-[acyl-carrier protein]  (cytosol)
   MetaNetX MNXR68170

119. enoyl-[acyl-carrier-protein] reductase (NADH) (n-C14:0), EC 1.3.1.9
   H+ + NADH + trans-Tetradec-2-enoyl-[acyl-carrier protein] => Myristoyl-ACP (n-C14:0ACP) + NAD+  (cytosol)
   Genes: EC33884_RS05915
   MetaNetX MNXR68773

120. 3-oxoacyl-[acyl-carrier-protein] synthase (n-C16:0), EC 2.3.1.41
   H+ + Malonyl-[acyl-carrier protein] + Myristoyl-ACP (n-C14:0ACP) => 3-Oxohexadecanoyl-[acyl-carrier protein] + acyl carrier protein + CO2  (cytosol)
   Genes: (EC33884_RS07180 and EC33884_RS07200) or EC33884_RS18430
   MetaNetX MNXR81383

121. 3-oxoacyl-[acyl-carrier-protein] reductase (n-C16:0), EC 1.1.1.100
   3-Oxohexadecanoyl-[acyl-carrier protein] + H+ + NADPH <=> R-3-hydroxypalmitoyl-[acyl-carrier protein] + NADP+  (cytosol)
   Genes: EC33884_RS23455 or EC33884_RS07190
   MetaNetX MNXR68186

122. 3-hydroxyacyl-[acyl-carrier-protein] dehydratase (n-C16:0), EC 4.2.1.59
   R-3-hydroxypalmitoyl-[acyl-carrier protein] => H2O + trans-Hexadec-2-enoyl-[acyl-carrier protein]  (cytosol)
   MetaNetX MNXR68172

123. enoyl-[acyl-carrier-protein] reductase (NADH) (n-C16:0), EC 1.3.1.9
   H+ + NADH + trans-Hexadec-2-enoyl-[acyl-carrier protein] => NAD+ + Palmitoyl-ACP (n-C16:0ACP)  (cytosol)
   Genes: EC33884_RS05915
   MetaNetX MNXR74372

124. 3-oxoacyl-[acyl-carrier-protein] synthase (n-C18:0), EC 2.3.1.41
   H+ + Malonyl-[acyl-carrier protein] + Palmitoyl-ACP (n-C16:0ACP) => 3-Oxooctadecanoyl-[acyl-carrier protein] + acyl carrier protein + CO2  (cytosol)
   Genes: EC33884_RS07200 and EC33884_RS07180
   MetaNetX MNXR79893

125. 3-oxoacyl-[acyl-carrier-protein] reductase (n-C18:0), EC 1.1.1.100
   3-Oxooctadecanoyl-[acyl-carrier protein] + H+ + NADPH <=> (R)-3-Hydroxyoctadecanoyl-[acyl-carrier protein] + NADP+  (cytosol)
   Genes: EC33884_RS07190 or EC33884_RS23455
   MetaNetX MNXR27735

126. 3-hydroxyacyl-[acyl-carrier-protein] dehydratase (n-C18:0), EC 4.2.1.59
   (R)-3-Hydroxyoctadecanoyl-[acyl-carrier protein] => H2O + trans-octadec-2-enoyl-[acyl-carrier protein]  (cytosol)
   MetaNetX MNXR27736

127. enoyl-[acyl-carrier-protein] reductase (NADH) (n-C18:0), EC 1.3.1.9
   H+ + NADH + trans-octadec-2-enoyl-[acyl-carrier protein] => NAD+ + Octadecanoyl-ACP (n-C18:0ACP)  (cytosol)
   Genes: EC33884_RS05915
   MetaNetX MNXR27738

128. Palmitoyl Coenzyme A Hydrolase
   docosanoylcoa + H2O <=> CoA + Behenic acid + H+  (cytosol)
   Genes: EC33884_RS11560 or EC33884_RS17530
   MetaNetX MNXR103463

129. Palmitoyl Coenzyme A Hydrolase, EC 3.1.2.2
   H2O + tetracosanoyl-CoA (n-C24:0CoA) <=> CoA + H+ + lignocerate  (cytosol)
   Genes: EC33884_RS11560 or EC33884_RS17530

130. RE3237
   H2O + nervonyl coenzyme A <=> CoA + H+ + nervonate  (cytosol)
   Genes: EC33884_RS11560 or EC33884_RS17530
   MetaNetX MNXR103843

131. RE3238
   11-cis-eicosenoyl-CoA + H2O <=> Eicosenoic acid + CoA + H+  (cytosol)
   Genes: EC33884_RS17530 or EC33884_RS11560
   MetaNetX MNXR103844

132. RE3239
   cis-13-docosenoyl-CoA + H2O <=> CoA + docosenoic acid (C22:1) + H+  (cytosol)
   Genes: EC33884_RS11560 or EC33884_RS17530
   MetaNetX MNXR103845

Genes: EC33884_RS23455, EC33884_RS07190, EC33884_RS07180, EC33884_RS07200, EC33884_RS18430, EC33884_RS05915, EC33884_RS25420, EC33884_RS18515, EC33884_RS23465, EC33884_RS03450, WP_032155551.1, EC33884_RS11560, EC33884_RS17530

Subsystem: Fatty acid synthesis